One subsystem of L_lactis_fbc_delGLNS_delGLUSx_delGLUSy (behzadk/ParaGEM), a genome-scale metabolic model of an organism or community that the file does not name: 5 reactions and 3 genes.
The model file names no subsystems; reactions are grouped by the subsystem or pathway that their identifiers have in BiGG, VMH, KEGG or MetaCyc, so a group may be only a fragment of its pathway.

1. Nicotinate-mononucleotide adenylyltransferase, EC 6.3.5.1
   ATP + Deamino-NAD+ + L-Glutamine + H2O -> AMP + L-Glutamate + H+ + NAD+ + Diphosphate  (cytosol)
   Genes: AAK04935_1

2. Nicotinamide ribonucleotide phosphohydrolase, EC 3.1.3.5
   H2O + NMN -> Phosphate + N Ribosylnicotinamide C11H15N2O5  (cytosol)
   Genes: AAK04275_1

3. Purine nucleoside phosphorylase, EC 2.4.2.1
   Phosphate + N Ribosylnicotinamide C11H15N2O5 <-> H+ + Nicotinamide + Alpha-D-Ribose 1-phosphate  (cytosol)
   Genes: AAK05029_1

4. Nicotinate D-ribonucleotide synthase (ATP), EC 2.7.1.173
   ATP + Nicotinate D-ribonucleoside -> ADP + H+ + Nicotinate D-ribonucleotide  (cytosol)
   Genes: AAK04275_1

5. 5'-nucleotidase, EC 3.1.3.5
   H2O + Nicotinate D-ribonucleotide -> Phosphate + Nicotinate D-ribonucleoside  (cytosol)

Subsystem: NAD Metabolism